One subsystem of 2702.521 (emmamglass/bacterialvaginosis_interactions), a genome-scale metabolic model of Gardnerella vaginalis: 20 reactions and 2 genes.
The model file names no subsystems; reactions are grouped by the subsystem or pathway that their identifiers have in BiGG, VMH, KEGG or MetaCyc, so a group may be only a fragment of its pathway.
The model names genes by KEGG entries, such as abs:AZOBR_p1130155. These are probably homologs, not this organism's own genes.

- 2,3-Epoxyaflatoxin B1 + GSH ⇌ Aflatoxin B1exo-8,9-epoxide-GSH in the cytosol. glutathione-S-transferase (EC 2.5.1.18), encoded by abs:AZOBR_p1130155.
- 2,2-Dichlorooxirane + GSH ⇌ 2-(S-Glutathionyl)acetyl chloride + H+ + Cl- in the cytosol. 1,1-Dichloroethylene-Epoxide:Glutathione S-(Chloroepoxyethyl)Transferase [2-(S-Glutathionyl)Acetyl-Chloride-Forming] (EC 2.5.1.18), encoded by abs:AZOBR_p1130155.
- TCE + GSH ⇌ DCVG + H+ + Cl- in the cytosol. Trichloroethene:Glutathione S-(1,2-Dichlorovinyl)Transferase (EC 2.5.1.18), encoded by abs:AZOBR_p1130155.
- GSH + 2-(S-Glutathionyl)acetyl chloride ⇌ 2-(S-Glutathionyl)acetyl glutathione + H+ + Cl- in the cytosol. 2-(S-Glutathionyl)Acetyl-Chloride:Glutathione 2-(S-Glutathionyl)Acetyltransferase (EC 2.5.1.18), encoded by abs:AZOBR_p1130155.
- Chloroacetyl chloride + GSH ⇌ S-(2-Chloroacetyl)glutathione + H+ + Cl- in the cytosol. Chloroacetyl-Chloride:Glutathione S-Chloroacetyltransferase (EC 2.5.1.18), encoded by abs:AZOBR_p1130155.
- 1-Nitronaphthalene-5,6-oxide + GSH ⇌ 1-Nitro-5-hydroxy-6-glutathionyl-5,6-dihydronaphthalene in the cytosol. 1-Nitro-5-Hydroxy-6-Glutathionyl-5,6-Dihydronaphthalene Glutathione-Lyase (Epoxide-Forming) (EC 2.5.1.18), encoded by abs:AZOBR_p1130155.
- 1-Nitronaphthalene-7,8-oxide + GSH ⇌ 1-Nitro-7-hydroxy-8-glutathionyl-7,8-dihydronaphthalene in the cytosol. 1-Nitro-7-Hydroxy-8-Glutathionyl-7,8-Dihydronaphthalene Glutathione-Lyase (Epoxide-Forming) (EC 2.5.1.18), encoded by abs:AZOBR_p1130155.
- Bromobenzene-2,3-oxide + GSH ⇌ 2,3-Dihydro-2-S-glutathionyl-3-hydroxy bromobenzene in the cytosol. 2,3-Dihydro-2-S-Glutathionyl-3-Hydroxy Bromobenzene Glutathione-Lyase (Epoxide-Forming) (EC 2.5.1.18), encoded by abs:AZOBR_p1130155.
- Benzo[a]pyrene-cis-7,8-dihydrodiol + GSH ⇌ 7,8-Dihydro-7-hydroxy-8-S-glutathionyl-benzo[a]pyrene + H2O in the cytosol. 7,8-dihydro-7-hydroxy-8-S-glutathionyl-benzo[a]pyrene hydrolase (EC 2.5.1.18), encoded by abs:AZOBR_p1130155.
- (1S,2R)-Naphthalene epoxide + GSH ⇌ (1S)-Hydroxy-(2S)-glutathionyl-1,2-dihydronaphthalene in the cytosol. (1S)-Hydroxy-(2S)-Glutathionyl-1,2-Dihydronaphthalene Glutathione-Lyase (Epoxide-Forming) (EC 2.5.1.18), encoded by abs:AZOBR_p1130155.
- 2,2-Dichloroacetaldehyde + GSH ⇌ S-(2,2-Dichloro-1-hydroxy)ethyl glutathione in the cytosol. S-(2,2-Dichloro-1-Hydroxy)Ethyl-Glutathione 2,2-Dichloroacetaldehyde-Lyase (Glutathione-Forming) (EC 2.5.1.18), encoded by abs:AZOBR_p1130155.
- Benzo[a]pyrene-4,5-oxide + GSH ⇌ 4,5-Dihydro-4-hydroxy-5-S-glutathionyl-benzo[a]pyrene in the cytosol. 4,5-Dihydro-4-Hydroxy-5-S-Glutathionyl-Benzo[A]Pyrene Glutathione-Lyase (Epoxide-Forming) (EC 2.5.1.18), encoded by abs:AZOBR_p1130155.
- 2-Bromoacetaldehyde + GSH ⇌ HBr + S-(Formylmethyl)glutathione + H+ in the cytosol. 2-Bromoacetaldehyde:Glutathione S-(Formylmethyl)Transferase (EC 2.5.1.18), encoded by abs:AZOBR_p1130155.
- 1,2-Dibromoethane + GSH ⇌ Glutathione episulfonium ion + H+ + 2 HBr in the cytosol. 1,2-Dibromoethane:Glutathione Ethylenetransferase (EC 2.5.1.18), encoded by abs:AZOBR_p1130155.
- GSH + (1S,2R)-Naphthalene epoxide ⇌ (1R)-Glutathionyl-(2R)-hydroxy-1,2-dihydronaphthalene in the cytosol. (1R)-Glutathionyl-(2R)-Hydroxy-1,2-Dihydronaphthalene Glutathione-Lyase (Epoxide-Forming) (EC 2.5.1.18), encoded by abs:AZOBR_p1130155.
- Bromobenzene-3,4-oxide + GSH ⇌ 3,4-Dihydro-3-hydroxy-4-S-glutathionyl bromobenzene in the cytosol. 3,4-Dihydro-3-Hydroxy-4-S-Glutathionyl Bromobenzene Glutathione-Lyase (Epoxide-Forming) (EC 2.5.1.18), encoded by abs:AZOBR_p1130155.
- GSH + 1-Nitronaphthalene-5,6-oxide ⇌ 1-Nitro-5-glutathionyl-6-hydroxy-5,6-dihydronaphthalene in the cytosol. 1-Nitro-5-Glutathionyl-6-Hydroxy-5,6-Dihydronaphthalene Glutathione-Lyase (Epoxide-Forming) (EC 2.5.1.18), encoded by abs:AZOBR_p1130155.
- (1R,2S)-Naphthalene epoxide + GSH ⇌ (1R)-Hydroxy-(2R)-glutathionyl-1,2-dihydronaphthalene in the cytosol. (1R)-Hydroxy-(2R)-Glutathionyl-1,2-Dihydronaphthalene Glutathione-Lyase (Epoxide-Forming) (EC 2.5.1.18), encoded by abs:AZOBR_p1130155.
- GSH + 1-Nitronaphthalene-7,8-oxide ⇌ 1-Nitro-7-glutathionyl-8-hydroxy-7,8-dihydronaphthalene in the cytosol. 1-Nitro-7-Glutathionyl-8-Hydroxy-7,8-Dihydronaphthalene Glutathione-Lyase (Epoxide-Forming) (EC 2.5.1.18), encoded by abs:AZOBR_p1130155.
- Chloral hydrate + NADH + H+ ⇌ Trichloroethanol + H2O + NAD in the cytosol. Trichloroethanol:NAD+ oxidoreductase (EC 1.1.1.1), encoded by gvg:HMPREF0421_20841.

Genes: abs:AZOBR_p1130155, gvg:HMPREF0421_20841

Subsystem: Metabolism of xenobiotics by cytochrome P450